Aminoacyl-tRNA biosynthesis in [Clostridium] sp. 2789STDY5608884 (metagenomic species pangenome msp_0373)
Subsystem of Gut microbiome atlas model msp_0373, a genome-scale metabolic model of [Clostridium] sp. 2789STDY5608884 (metagenomic species pangenome msp_0373). It holds 17 reactions.
The model file names no subsystems; reactions are grouped by the subsystem or pathway that their identifiers have in BiGG, VMH, KEGG or MetaCyc, so a group may be only a fragment of its pathway.

reaction | equation | compartment | EC | gene rule | PMID
L-Tyrosine:tRNA(Tyr) ligase (AMP-forming) | ATP + H+ + L-Tyrosine + tRNA(Tyr) => PPi + AMP + L-Tyrosyl-tRNA(Tyr) | cytosol | 6.1.1.1 | - | -
L-Alanine:tRNA(Ala) ligase (AMP-forming) | ATP + L-Alanine + H+ + tRNA(Ala) => PPi + AMP + L-Alanyl-tRNA | cytosol | 6.1.1.7 | - | -
L-Arginine:tRNA(Arg) ligase (AMP-forming) | ATP + L-Arginine + H+ + tRNA(Arg) => PPi + AMP + L-Arginyl-tRNA | cytosol | 6.1.1.19 | - | -
L-Cysteine:tRNA(Cys) ligase (AMP-forming) | ATP + H+ + L-Cysteine + tRNA(Cys) => PPi + AMP + L-Cysteinyl-tRNA(Cys) | cytosol | 6.1.1.16 | - | -
L-Glutamine:tRNA(Gln) ligase (AMP-forming) | ATP + L-Glutamine + H+ + tRNA(Gln) => PPi + AMP + Gln-tRNA(Gln) | cytosol | 6.1.1.18 | - | -
Glycine:tRNA(Gly) ligase (AMP-forming) | ATP + Glycine + H+ + tRNA(Gly) => PPi + AMP + Glycyl-tRNA(Gly) | cytosol | 6.1.1.14 | - | -
L-Histidine:tRNA(His) ligase (AMP-forming) | ATP + H+ + L-Histidine + tRNA(His) => PPi + AMP + L-Histidyl-tRNA(His) | cytosol | 6.1.1.21 | - | -
L-Isoleucine:tRNA(Ile) ligase (AMP-forming) | ATP + H+ + L-Isoleucine + tRNA(Ile) => PPi + AMP + L-Isoleucyl-tRNA(Ile) | cytosol | 6.1.1.5 | - | -
L-Leucine:tRNA(Leu) ligase (AMP-forming) | ATP + H+ + L-Leucine + tRNA(Leu) => PPi + AMP + L-Leucyl-tRNA | cytosol | 6.1.1.4 | - | -
L-Methionine:tRNAMet ligase (AMP-forming) | ATP + L-Methionine + H+ + tRNA(Met) => PPi + AMP + L-Methionyl-tRNA | cytosol | 6.1.1.10 | - | -
L-Phenylalanine:tRNA(Ala) ligase (AMP-forming) | ATP + L-Phenylalanine + H+ + tRNA(Phe) => PPi + AMP + L-Phenylalanyl-tRNA(Phe) | cytosol | 6.1.1.20 | - | -
L-Proline:tRNA(Pro) ligase (AMP-forming) | ATP + H+ + L-Proline + tRNA(Pro) => PPi + AMP + L-Prolyl-tRNA(Pro) | cytosol | 6.1.1.15 | - | -
L-Serine:tRNA(Ser) ligase (AMP-forming) | ATP + L-Serine + tRNA(Ser) => PPi + AMP + L-Seryl-tRNA(Ser) | cytosol | 6.1.1.11 | - | -
L-Threonine:tRNA(Thr) ligase (AMP-forming) | ATP + L-Threonine + tRNA(Thr) => PPi + AMP + L-Threonyl-tRNA(Thr) | cytosol | 6.1.1.3 | - | -
L-Tryptophan -tRNA(Trp) ligase (AMP-forming) | ATP + L-Tryptophan + H+ + tRNA(Trp) => PPi + AMP + L-Tryptophanyl-tRNA(Trp) | cytosol | 6.1.1.2 | - | -
L-Valine:tRNAVal ligase (AMP-forming) | ATP + H+ + L-Valine + tRNA(Val) => PPi + AMP + L-Valyl-tRNA(Val) | cytosol | 6.1.1.9 | - | -
L-Aspartate:tRNA(Asp) ligase (AMP-forming) | ATP + L-Aspartate + H+ + tRNA(Asp) => PPi + AMP + L-Aspartyl-tRNA(Asp) | cytosol | 6.1.1.12, 6.1.1.23 | - | -